Carbon fixation in photosynthetic organisms - Lacinutrix sp. 5H-3-7-4
KEGG pathway lan00710
Organism: Lacinutrix sp. 5H-3-7-4 (Prokaryotes > Bacteria > Bacteroidota > Lacinutrix)
Genes are placed on KEGG's reference pathway by orthology. The organism may not use every step.
Only part of this genome's gene assignments is listed here.
Class: Metabolism > Energy metabolism

CAM (Crassulacean acid metabolism), dark (module M00168, complete in this genome)
(1) Phosphoenolpyruvate + CO2 => Oxaloacetate. Orthophosphate + Oxaloacetate <=> H2O + Phosphoenolpyruvate + CO2 (R00345, EC 4.1.1.31). Catalysed by phosphoenolpyruvate carboxylase: Lacal_0599.
(2) Oxaloacetate => (S)-Malate. (S)-Malate + NAD+ <=> Oxaloacetate + NADH + H+ (R00342, EC 1.1.1.37). Catalysed by malate dehydrogenase: Lacal_0359.

Reductive pentose phosphate cycle (Calvin cycle) (module M00165, partly present)
(1) CO2 + D-Ribulose 1,5-bisphosphate => 3-Phospho-D-glycerate. Reaction R00024.
(2) 3-Phospho-D-glycerate => 3-Phospho-D-glyceroyl phosphate. ATP + 3-Phospho-D-glycerate <=> ADP + 3-Phospho-D-glyceroyl phosphate (R01512, EC 2.7.2.3). Catalysed by phosphoglycerate kinase: Lacal_1017.
(3) 3-Phospho-D-glyceroyl phosphate => D-Glyceraldehyde 3-phosphate. D-Glyceraldehyde 3-phosphate + Orthophosphate + NAD+ <=> 3-Phospho-D-glyceroyl phosphate + NADH + H+ (R01061, EC 1.2.1.12). Catalysed by glyceraldehyde 3-phosphate dehydrogenase (phosphorylating): Lacal_0011, Lacal_1444, Lacal_2587.
(4) D-Glyceraldehyde 3-phosphate <=> Glycerone phosphate (R01015, EC 5.3.1.1). Catalysed by triosephosphate isomerase (TIM): Lacal_0332.
(5) D-Glyceraldehyde 3-phosphate + Glycerone phosphate => D-Fructose 1,6-bisphosphate. D-Fructose 1,6-bisphosphate <=> Glycerone phosphate + D-Glyceraldehyde 3-phosphate (R01068, EC 4.1.2.13). Catalysed by fructose-bisphosphate aldolase, class II: Lacal_0526.
(6) D-Fructose 1,6-bisphosphate => D-Fructose 6-phosphate. D-Fructose 1,6-bisphosphate + H2O <=> D-Fructose 6-phosphate + Orthophosphate (R00762, EC 3.1.3.11). Catalysed by fructose-1,6-bisphosphatase I: Lacal_0782.
(7) D-Fructose 6-phosphate + D-Glyceraldehyde 3-phosphate <=> D-Erythrose 4-phosphate + D-Xylulose 5-phosphate (R01067, EC 2.2.1.1). Catalysed by transketolase: Lacal_0047, Lacal_0048.
(8) D-Erythrose 4-phosphate + Glycerone phosphate => Sedoheptulose 1,7-bisphosphate. Sedoheptulose 1,7-bisphosphate <=> Glycerone phosphate + D-Erythrose 4-phosphate (R01829, EC 4.1.2.13). Catalysed by fructose-bisphosphate aldolase, class II: Lacal_0526.
(9) From the product of step 7: D-Erythrose 4-phosphate + D-Fructose 6-phosphate => Sedoheptulose 7-phosphate + D-Glyceraldehyde 3-phosphate. Sedoheptulose 7-phosphate + D-Glyceraldehyde 3-phosphate <=> D-Erythrose 4-phosphate + D-Fructose 6-phosphate (R08575, EC 2.2.1.2). Catalysed by transaldolase: Lacal_2924.
(10) From the product of step 8: Sedoheptulose 1,7-bisphosphate => Sedoheptulose 7-phosphate. Reaction R01845.
(11) Sedoheptulose 7-phosphate + D-Glyceraldehyde 3-phosphate <=> D-Ribose 5-phosphate + D-Xylulose 5-phosphate (R01641, EC 2.2.1.1). Catalysed by transketolase: Lacal_0047, Lacal_0048.
(12) D-Ribose 5-phosphate <=> D-Ribulose 5-phosphate (R01056, EC 5.3.1.6). Catalysed by ribose 5-phosphate isomerase B: Lacal_1001.
(13) From the product of step 11: D-Xylulose 5-phosphate => D-Ribulose 5-phosphate. D-Ribulose 5-phosphate <=> D-Xylulose 5-phosphate (R01529, EC 5.1.3.1). Catalysed by ribulose-phosphate 3-epimerase: Lacal_0541.
(14) D-Ribulose 5-phosphate => D-Ribulose 1,5-bisphosphate. Reaction R01523.

Further reactions
  Oxaloacetate => Phosphoenolpyruvate. ATP + Oxaloacetate <=> ADP + Phosphoenolpyruvate + CO2 (R00341, EC 4.1.1.49). Catalysed by phosphoenolpyruvate carboxykinase (ATP): Lacal_1277.
  (S)-Malate <=> Pyruvate + CO2. (S)-Malate + NADP+ <=> Pyruvate + CO2 + NADPH + H+ (R00216, EC 1.1.1.40). Catalysed by malate dehydrogenase (oxaloacetate-decarboxylating)(NADP+): Lacal_1375.

Modules complete in this genome
  CAM (Crassulacean acid metabolism), dark (M00168)
